Propanoate metabolism in Staphylococcus aureus M1359
Subsystem of AGORA2 Staphylococcus aureus M1359, a genome-scale metabolic model of Staphylococcus aureus M1359, version 2.01. It holds 5 reactions and 7 genes.

reaction | equation | compartment | EC | gene rule | PMID
Acetoacetyl Coenzyme A:Acetate Coa-Transferase | Acetoacetate + ATP + CoA → Acetoacetyl-CoA + AMP + Diphosphate | cytosol | 6.2.1.16 | unknown gene and (U7W_RS09285 or U7W_RS10910 or U7W_RS09015) | -
2-Oxobutanoate formate lyase | 2-Oxobutanoate + CoA → Formate + Propanoyl-CoA | cytosol | 2.3.1.54 | U7W_RS09245 | -
Phosphate acetyltransferase | phosphate + Propanoyl-CoA → CoA + Propanoyl phosphate | cytosol | 2.3.1.8 | U7W_RS10975 | -
Propionate kinase | ADP + Propanoyl phosphate ⇌ ATP + Propionate | cytosol | 2.7.2.1 | U7W_RS16455 | -
Acetate Coenzyme A Ligase (ADP-Forming) | ATP + CoA + Propionate → ADP + phosphate + Propanoyl-CoA | cytosol | 6.2.1.13 | U7W_RS16560 and unknown gene | -

Genes: U7W_RS09285, U7W_RS10910, U7W_RS09015, U7W_RS16560, U7W_RS09245, U7W_RS16455, U7W_RS10975